One subsystem of Model Exported from COBRA Toolbox (emilpaulitz/PCM), a genome-scale metabolic model of an organism or community that the file does not name: 3 reactions and 4 genes.

1. Tetrahydrodipicolinate synthase, EC 4.3.3.7
   Pyruvate + Aspartate 4-semialdehyde => H2O, water + H+, proton + (2S,4S)-4-Hydroxy-2,3,4,5-tetrahydrodipicolinate  (chloroplast)
   Genes: ATYo_0_2G43860

2. DAP aminotransferase, EC 2.6.1.83
   H2O, water + Glutamate + H+, proton + 2,3,4,5-Tetrahydrodipicolinate => alpha-Ketoglutarate, 2-Oxoglutarate + Diaminopimelate  (chloroplast)
   Genes: ATYo_0_4G41110

3. DAP decarboxylase, EC 4.1.1.20
   H+, proton + meso-Diaminopimelate => CO2, carbon dioxide + Lysine  (chloroplast)
   Genes: ATYo_0_3G23440 or ATYo_0_5G20020

Subsystem: lysine synthesis